One subsystem of Path2Models BMID000000142050, a genome-scale metabolic model of Corynebacterium diphtheriae (strain 241): 2 reactions and 1 gene.
The model assigns no subsystems; reactions are grouped by the KEGG pathway of their KEGG reaction, so a group may be only a fragment of its pathway. Arrows are two-way because the pipeline did not curate directions.

- H(+) + NADH(2-) + 1-naphthaldehyde <=> (1-naphthyl)methanol + NAD(+) in the intracellular. 1-hydroxymethylnaphthalene:NAD+ oxidoreductase (EC 1.1.1.1), encoded by CD241_2007. KEGG R06917.
- H(+) + NADH(2-) + 2-naphthaldehyde <=> (2-naphthyl)methanol + NAD(+) in the intracellular. (2-naphthyl)methanol:NAD+ oxidoreductase (EC 1.1.1.1, 1.1.1.90), encoded by CD241_2007. KEGG R06927.

Subsystem: Naphthalene degradation